Cell wall biosynthesis in Enterococcus faecium U0317
Subsystem of AGORA2 Enterococcus faecium U0317, a genome-scale metabolic model of Enterococcus faecium U0317, version 2.01. It holds 62 reactions and 45 genes.

reaction | equation | compartment | EC | gene rule | PMID
ADDGAL: dTDP-4-amino-4,6-dideoxy-D-glucose ammonia-lyase(dTDP-3-oxo-4,6-dideoxy-D-glucose-forming) | dTDP-4-amino-4,6-dideoxy-D-galactose <-> dTDP-3-oxo-4,6-dideoxy-D-glucose + Ammonium | cytosol | - | E6A31_RS09245 or EFMU0317_RS12975 or EFMU0317_RS17980 or WP_002303714.1 | -
CDPEAS: R07384 | CMP + 2 H+ + Plasmenylethanolamine <-> 1-Alkenyl-2-acylglycerol + CDP-ethanolamine(1-) | cytosol | - | EFMU0317_RS08600 or mraY | -
CDPGLYCGPT: CDP-glycerol polyglycerophosphate glycerophosphotransferase | N-Acetyl-beta-D-mannosaminyl-1,4-N-acetyl-D- glucosaminyldiphosphoundecaprenol + 45 CDPglycerol <-> 45 CMP + 45 H+ + Prenol-45n teichoic acid | cytosol | - | - | -
ALAPGPL: D-alanine-polyphosphoribitol ligase | 45 D-alanine + 45 ATP + Prenol-45n teichoic acid -> 45 AMP + 45 H2O + 45 Diphosphate + Prenol-45n teichoic acid-alanine substituted | cytosol | - | (dltC or EFMU0317_RS09460) and EFMU0317_RS09465 and EFMU0317_RS09455 and (EFMU0317_RS09450 or EFMU0317_RS09445) | -
TECAAE: Teichoic acid D-alanine substituted export | Peptidoglycan polymer (n-1 subunits) + Prenol-45n teichoic acid-alanine substituted <-> glycerol teichoic acid (n=45), linked, D-ala substituted + Undecaprenyl phosphate | cytosol | - | EFMU0317_RS05855 and (EFMU0317_RS10300 or EFMU0317_RS05860) | -
ACGAMT: UDP-N-acetylglucosamine:undecaprenylphosphate N-acetylglucosamine -1-phosphate transferase | UDP-N-acetyl-alpha-D-glucosamine(2-) + Undecaprenyl phosphate -> UMP + Undecaprenyl diphospho N-acetyl-glucosamine | cytosol | 2.7.8.33 | EFMU0317_RS05805 or WP_002347093.1 | -
TECA4S: Minor teichoic acid synthesis (n=30) | H2O + 30 UDP-N-acetyl-D-galactosamine(2-) + 30 UDPglucose <-> minor teichoic acid (acetylgalactosamine glucose phosphate, n=30) + 30 UDP + 30 UMP | cytosol | - | - | -
PAPPT2: phospho-N-acetylmuramoyl-pentapeptide-transferase (gamma-glutamate) | UDP-N-acetylmuramoyl-L-alanyl-gamma-D-glutamyl-L-lysyl-D-alanyl-D-alanine + Undecaprenyl phosphate -> Undecaprenyl-diphospho-N-acetylmuramoyl-L-alanyl-gamma-D-glutamyl-L-lysyl-D-alanyl-D-alanine + UMP | cytosol | 2.7.8.13 | EFMU0317_RS08600 or mraY | -
UAGPT2: UDP-N-acetylglucosamine-N-acetylmuramyl-(pentapeptide)pyrophosphoryl-undecaprenol N-acetylglucosamine transferase | Undecaprenyl-diphospho-N-acetylmuramoyl-L-alanyl-gamma-D-glutamyl-L-lysyl-D-alanyl-D-alanine + UDP-N-acetyl-alpha-D-glucosamine(2-) -> H+ + Undecaprenyl-diphospho-N-acetylmuramoyl-(N-acetylglucosamine)-L-alanyl-gamma-D-glutamyl-L-lysyl-D-alanyl-D-alanine + UDP | cytosol | 2.4.1.227 | EFMU0317_RS08610 or murG | -
GLNSP2: glutamine synthetase (uaaGgla) | ATP + Ammonium + Undecaprenyl-diphospho-N-acetylmuramoyl-(N-acetylglucosamine)-L-alanyl-gamma-D-glutamyl-L-lysyl-D-alanyl-D-alanine -> ADP + H+ + phosphate + Undecaprenyl-diphospho-N-acetylmuramoyl-(N-acetylglucosamine)-L-alanyl-D-isoglutaminyl-L-lysyl-D-alanyl-D-alanine | cytosol | 6.3.1.2 | EFMU0317_RS06435 | -
PAPPT3: phospho-N-acetylmuramoyl-pentapeptide-transferase (meso-2,6-diaminopimelate) | Undecaprenyl phosphate + UDP-N-acetylmuramoyl-L-alanyl-D-glutamyl-meso-2,6-diaminopimeloyl-D-alanyl-D-alanine -> Undecaprenyl-diphospho-N-acetylmuramoyl-L-alanyl-D-glutamyl-meso-2,6-diaminopimeloyl-D-alanyl-D-alanine + UMP | cytosol | 2.7.8.13 | EFMU0317_RS08600 or mraY | -
UAGPT3: UDP-N-acetylglucosamine-N-acetylmuramyl-(pentapeptide)pyrophosphoryl-undecaprenol N-acetylglucosamine transferase | UDP-N-acetyl-alpha-D-glucosamine(2-) + Undecaprenyl-diphospho-N-acetylmuramoyl-L-alanyl-D-glutamyl-meso-2,6-diaminopimeloyl-D-alanyl-D-alanine -> H+ + Undecaprenyl-diphospho-N-acetylmuramoyl-(N-acetylglucosamine)-L-ala-D-glu-meso-2,6-diaminopimeloyl-D-ala-D-ala + UDP | cytosol | 2.4.1.227 | murG or EFMU0317_RS08610 | -
GLNSP3: glutamine synthetase (uaagmda) | ATP + Ammonium + Undecaprenyl-diphospho-N-acetylmuramoyl-(N-acetylglucosamine)-L-ala-D-glu-meso-2,6-diaminopimeloyl-D-ala-D-ala -> ADP + H+ + phosphate + Undecaprenyl-diphospho-N-acetylmuramoyl-(N-acetylglucosamine)-L-alanyl-D-glutaminyl-meso-2,6-diaminopimeloyl-D-alanyl-D-alanine | cytosol | 6.3.1.2 | EFMU0317_RS06435 | -
PEPGLY: Peptidoglycan subunit synthesis | Peptidoglycan polymer (n-1 subunits) + H+ + Undecaprenyl-diphospho-N-acetylmuramoyl-(N-acetylglucosamine)-L-ala-D-glu-meso-2,6-diaminopimeloyl-D-ala-D-ala -> Peptidoglycan polymer (n subunits) + CO2 + Undecaprenyl diphosphate | cytosol | - | EFMU0317_RS11280 or EFMU0317_RS08270 or EFMU0317_RS04430 | -
UDCPDP: undecaprenyl-diphosphatase | H2O + Undecaprenyl diphosphate -> H+ + phosphate + Undecaprenyl phosphate | cytosol | 3.6.1.27 | EFMU0317_RS16185 or E6A31_RS05850 | -
TECAGE: Teichoic acid glucose substituted export | Peptidoglycan polymer (n-1 subunits) + Prenol-45n teichoic acid-glucose substituted <-> glycerol teichoic acid (n=45), linked, glucose substituted + Undecaprenyl phosphate | cytosol | - | EFMU0317_RS05855 and (EFMU0317_RS10300 or EFMU0317_RS05860) | -
TECAUE: Teichoic acid unsubstituted export | Peptidoglycan polymer (n-1 subunits) + Prenol-45n teichoic acid <-> glycerol teichoic acid (n=45), linked, unsubstituted + Undecaprenyl phosphate | cytosol | - | EFMU0317_RS05855 and (EFMU0317_RS10300 or EFMU0317_RS05860) | -
PGPGT: Polyglycerol-phosphate alpha-glucosyltransferase | Prenol-45n teichoic acid + 45 UDPglucose <-> 45 H+ + Prenol-45n teichoic acid-glucose substituted + 45 UDP | cytosol | - | - | -
ETHAAL: Ethanolamine ammonia-lyase | Ethanolamine -> Acetaldehyde + Ammonium | cytosol | 4.3.1.7 | EFMU0317_RS07280 or purB | -
G1PACT: glucosamine-1-phosphate N-acetyltransferase | Acetyl-CoA + D-Glucosamine 1-phosphate -> N-Acetyl-D-glucosamine 1-phosphate + CoA + H+ | cytosol | 2.3.1.157 | 547468.4.2570_5_4.peg | -
GLNSP1: glutamine synthetase (uaaAgld) | ATP + Ammonium + Undecaprenyl-diphospho-N-acetylmuramoyl-(N-acetylglucosamine)-L-alanyl-D-glutamyl-L-lysyl-D-alanyl-D-alanine -> ADP + H+ + phosphate + Undecaprenyl-diphospho-N-acetylmuramoyl-(N-acetylglucosamine)-L-alanyl-D-glutaminyl-L-lysyl-D-alanyl-D-alanine | cytosol | 6.3.1.2 | EFMU0317_RS06435 | -
HDG3PACT: Hexadecanoyl(palmitoyl)-glycerol-3-phosphate O-acyltransferase | Glycerol 3-phosphate + fa6coa,Iso-C16:0 CoA Isohexadecanoyl-CoA <-> 1-hexadecanoyl-sn-glycerol 3-phosphate + CoA | cytosol | - | plsY or (EFMU0317_RS10485 and EFMU0317_RS11435) | -
IHDUDPMG: isoheptadecanoyl-UDP-glucosyltransferase (monoglucosyl) | 1,2-Diisoheptadecanoyl-sn-glycerol + UDPglucose <-> H+ + Monoglucosyl-1,2 diisoheptadecanoylglycerol + UDP | cytosol | - | - | -
IHDUDPG: isoheptadecanoyl-UDP-glucosyltransferase (diglucosyl) | Monoglucosyl-1,2 diisoheptadecanoylglycerol + UDPglucose <-> Diglucosyl-1,2 diisoheptadecanoylglycerol + H+ + UDP | cytosol | - | - | -
TECA1SI17: isoheptadecanoyl-lipoteichoic acid synthesis (n=24), linked, unsubstituted | 24 CDPglycerol + Diglucosyl-1,2 diisoheptadecanoylglycerol <-> 24 CMP + 24 H+ + Isoheptadecanoyllipoteichoic acid (n=24), linked, unsubstituted | cytosol | 2.7.8.12 | - | -
TECA2SI17: Isoheptadecanoyl-lipoteichoic acid synthesis n=24 linked glucose substituted | Isoheptadecanoyllipoteichoic acid (n=24), linked, unsubstituted + 24 UDPglucose <-> 24 H+ + Isoheptadecanoyllipoteichoic acid (n=24), linked, glucose substituted + 24 UDP | cytosol | - | - | -
TECA3SI17: Isoheptadecanoyl-lipoteichoic acid synthesis n=24 unlinked D-alanine substituted | 24 D-alanine + 24 ATP + Isoheptadecanoyllipoteichoic acid (n=24), linked, unsubstituted -> 24 AMP + 24 H2O + Isoheptadecanoyllipoteichoic acid (n=24), linked, D-alanine substituted + 24 Diphosphate | cytosol | - | EFMU0317_RS09465 | -
TECA5SI17: isoheptadecanoyl-lipoteichoic acid synthesis (n=24), linked, N-acetylglucosamine substituted | Isoheptadecanoyllipoteichoic acid (n=24), linked, unsubstituted + 24 UDP-N-acetyl-alpha-D-glucosamine(2-) <-> 24 H+ + Isoheptadecanoyllipoteichoic acid (n=24), linked, N-acetyl-D-glucosamine + 24 UDP | cytosol | 2.7.8.- | EFMU0317_RS05805 | -
PGAMT: phosphoglucosamine mutase | D-Glucosamine 1-phosphate <-> D-Glucosamine 6-phosphate | cytosol | 5.4.2.10 | 547468.4.2345_3.peg or 547468.4.2478_3.peg | -
SGAT: Stearoyl-glycerol-3-phosphate O-acyltransferase | Glycerol 3-phosphate + Stearoyl-CoA (n-C18:0CoA) -> 1-octadecanoyl-sn-glycerol 3-phosphate + CoA | cytosol | - | plsY or (EFMU0317_RS11435 and EFMU0317_RS10485) | -
SUDPMGT: Stearoyl-UDP-glucosyltransferase monoglucosyl | 1,2-Diacyl-sn-glycerol (dioctadecanoyl, n-C18:0) + UDPglucose -> H+ + Monoglucosyl-1,2 distearoylglycerol + UDP | cytosol | - | - | -
SUDPDGT: Stearoyl-UDP-glucosyltransferase diglucosyl | Monoglucosyl-1,2 distearoylglycerol + UDPglucose -> Diglucosyl-1,2 distearoylglycerol + H+ + UDP | cytosol | - | - | -
TECA1S180: stearoyl-lipoteichoic acid synthesis (n=24), linked, unsubstituted | 24 CDPglycerol + Diglucosyl-1,2 distearoylglycerol <-> 24 CMP + 24 H+ + Stearoyllipoteichoic acid (n=24), linked, unsubstituted | cytosol | 2.7.8.12 | - | -
TECA2S180: Stearoyl-lipoteichoic acsd synthesis n=24 linked glucose substituted | Stearoyllipoteichoic acid (n=24), linked, unsubstituted + 24 UDPglucose <-> 24 H+ + Stearoyllipoteichoic acid (n=24), linked, glucose substituted + 24 UDP | cytosol | - | - | -
TECA3S180: Stearoyl-lipoteichoic acid synthesis n=24 unlinked D-alanine substituted | 24 D-alanine + 24 ATP + Stearoyllipoteichoic acid (n=24), linked, unsubstituted -> 24 AMP + 24 H2O + 24 Diphosphate + Stearoyllipoteichoic acid (n=24), linked, D-alanine substituted | cytosol | - | EFMU0317_RS09465 | -
TECA5S180: stearoyl-lipoteichoic acid synthesis (n=24), linked, N-acetylglucosamine substituted | Stearoyllipoteichoic acid (n=24), linked, unsubstituted + 24 UDP-N-acetyl-alpha-D-glucosamine(2-) <-> 24 H+ + Stearoyllipoteichoic acid (n=24), linked, N-acetyl-D-glucosamine + 24 UDP | cytosol | 2.7.8.- | EFMU0317_RS05805 | -
TDG3PACT: Tetradecanoyl-CoA(myristoyl)-glycerol-3-phosphate O-acyltransferase | Glycerol 3-phosphate + Tetradecanoyl-CoA (n-C14:0CoA) <-> 1-tetradecanoyl-sn-glycerol 3-phosphate + CoA | cytosol | - | plsY or (EFMU0317_RS10485 and EFMU0317_RS11435) | -
TDPDRE: DTDP-4-Dehydrorhamnose 3, 5-Epimerase | dTDP-4-dehydro-6-deoxy-alpha-D-glucose(2-) -> dTDP-4-dehydro-6-deoxy-L-mannose(2-) | cytosol | 5.1.3.13 | rfbC or EFMU0317_RS05830 | -
TECA1SAI17: anteisoheptadecanoyl-lipoteichoic acid synthesis (n=24), linked, unsubstituted | 24 CDPglycerol + Diglucosyl-1,2 dianteisoheptadecanoylglycerol <-> Anteisoheptadecanoyllipoteichoic acid (n=24), linked, unsubstituted + 24 CMP + 24 H+ | cytosol | 2.7.8.12 | - | -
TECA2SAI17: Anteisoheptadecanoyl-lipoteichoic acid synthesis n=24 linked glucose substituted | Anteisoheptadecanoyllipoteichoic acid (n=24), linked, unsubstituted + 24 UDPglucose <-> Anteisoheptadecanoyllipoteichoic acid (n=24), linked, glucose substituted + 24 H+ + 24 UDP | cytosol | - | - | -
TECA3SAI17: Anteisoheptadecanoyl-lipoteichoic acid synthesis n=24 unlinked D-alanine substituted | Anteisoheptadecanoyllipoteichoic acid (n=24), linked, unsubstituted + 24 D-alanine + 24 ATP -> Anteisoheptadecanoyllipoteichoic acid (n=24), linked, D-alanine substituted + 24 AMP + 24 H2O + 24 Diphosphate | cytosol | - | EFMU0317_RS09465 | -
TECA5SAI17: anteisoheptadecanoyl-lipoteichoic acid synthesis (n=24), linked, N-acetylglucosamine substituted | Anteisoheptadecanoyllipoteichoic acid (n=24), linked, unsubstituted + 24 UDP-N-acetyl-alpha-D-glucosamine(2-) <-> Anteisoheptadecanoyllipoteichoic acid (n=24), linked, N-acetyl-D-glucosamine + 24 H+ + 24 UDP | cytosol | 2.7.8.- | EFMU0317_RS05805 | -
TECA3S140: Myristoyl-lipoteichoic acid synthesis n=24 unlinked D-alanine substituted | 24 D-alanine + 24 ATP + Myristoyllipoteichoic acid (n=24), linked, unsubstituted -> 24 AMP + 24 H2O + Myristoyllipoteichoic acid (n=24), linked, D-alanine substituted + 24 Diphosphate | cytosol | - | EFMU0317_RS09465 | -
TECA3S160: Palmitoyl-lipoteichoic acid synthesis n=24 unlinked D-alanine substituted | 24 D-alanine + 24 ATP + Palmitoyllipoteichoic acid (n=24), linked, unsubstituted -> 24 AMP + 24 H2O + Palmitoyllipoteichoic acid (n=24), linked, D-alanine substituted + 24 Diphosphate | cytosol | - | EFMU0317_RS09465 | -
TECA3SAI15: Anteisopentadecanoyl-lipoteichoic acid synthesis n=24 unlinked D-alanine substituted | Anteisopentadecanoyllipoteichoic acid (n=24), linked, unsubstituted + 24 D-alanine + 24 ATP -> Anteisopentadecanoyllipoteichoic acid (n=24), linked, D-alanine substituted + 24 AMP + 24 H2O + 24 Diphosphate | cytosol | - | EFMU0317_RS09465 | -
TECA3SI14: Isotetradecanoyl-lipoteichoic acid synthesis n=24 unlinked D-alanine substituted | 24 D-alanine + 24 ATP + Isotetradecanoyllipoteichoic acid (n=24), linked, unsubstituted -> 24 AMP + 24 H2O + Isotetradecanoyllipoteichoic acid (n=24), linked, D-alanine substituted + 24 Diphosphate | cytosol | - | EFMU0317_RS09465 | -
TECA3SI15: Isopentadecanoyl-lipoteichoic acid synthesis n=24 unlinked D-alanine substituted | 24 D-alanine + 24 ATP + Isopentadecanoyllipoteichoic acid (n=24), linked, unsubstituted -> 24 AMP + 24 H2O + Isopentadecanoyllipoteichoic acid (n=24), linked, D-alanine substituted + 24 Diphosphate | cytosol | - | EFMU0317_RS09465 | -
TECA3SI16: Isohexadecanoyl-lipoteichoic acid synthesis n=24 unlinked D-alanine substituted | 24 D-alanine + 24 ATP + Isohexadecanoyllipoteichoic acid (n=24), linked, unsubstituted -> 24 AMP + 24 H2O + Isohexadecanoyllipoteichoic acid (n=24), linked, D-alanine substituted + 24 Diphosphate | cytosol | - | EFMU0317_RS09465 | -
TECA5S140: myristoyl-lipoteichoic acid synthesis (n=24), linked, N-acetylglucosamine substituted | Myristoyllipoteichoic acid (n=24), linked, unsubstituted + 24 UDP-N-acetyl-alpha-D-glucosamine(2-) <-> 24 H+ + Myristoyllipoteichoic acid (n=24), linked, N-acetyl-D-glucosamine + 24 UDP | cytosol | 2.7.8.- | EFMU0317_RS05805 | -
TECA5S160: palmitoyl-lipoteichoic acid synthesis (n=24), linked, N-acetylglucosamine substituted | Palmitoyllipoteichoic acid (n=24), linked, unsubstituted + 24 UDP-N-acetyl-alpha-D-glucosamine(2-) <-> 24 H+ + Palmitoyllipoteichoic acid (n=24), linked, N-acetyl-D-glucosamine + 24 UDP | cytosol | 2.7.8.- | EFMU0317_RS05805 | -
TECA5SAI15: anteisopentadecanoyl-lipoteichoic acid synthesis (n=24), linked, N-acetylglucosamine substituted | Anteisopentadecanoyllipoteichoic acid (n=24), linked, unsubstituted + 24 UDP-N-acetyl-alpha-D-glucosamine(2-) <-> Anteisopentadecanoyllipoteichoic acid (n=24), linked, N-acetyl-D-glucosamine + 24 H+ + 24 UDP | cytosol | 2.7.8.- | EFMU0317_RS05805 | -
TECA5SI14: isotetradecanoyl-lipoteichoic acid synthesis (n=24), linked, N-acetylglucosamine substituted | Isotetradecanoyllipoteichoic acid (n=24), linked, unsubstituted + 24 UDP-N-acetyl-alpha-D-glucosamine(2-) <-> 24 H+ + Isotetradecanoyllipoteichoic acid (n=24), linked, N-acetyl-D-glucosamine + 24 UDP | cytosol | 2.7.8.- | EFMU0317_RS05805 | -
TECA5SI15: isopentadecanoyl-lipoteichoic acid synthesis (n=24), linked, N-acetylglucosamine substituted | Isopentadecanoyllipoteichoic acid (n=24), linked, unsubstituted + 24 UDP-N-acetyl-alpha-D-glucosamine(2-) <-> 24 H+ + Isopentadecanoyllipoteichoic acid (n=24), linked, N-acetyl-D-glucosamine + 24 UDP | cytosol | 2.7.8.- | EFMU0317_RS05805 | -
TECA5SI16: isohexadecanoyl-lipoteichoic acid synthesis (n=24), linked, N-acetylglucosamine substituted | Isohexadecanoyllipoteichoic acid (n=24), linked, unsubstituted + 24 UDP-N-acetyl-alpha-D-glucosamine(2-) <-> 24 H+ + Isohexadecanoyllipoteichoic acid (n=24), linked, N-acetyl-D-glucosamine + 24 UDP | cytosol | 2.7.8.- | EFMU0317_RS05805 | -
UAPGR: UDP-N-acetylenolpyruvoylglucosamine reductase | H+ + NADPH + UDP-N-acetyl-3-O-(1-carboxyvinyl)-D-glucosamine -> NADP+ + UDP-N-acetylmuramate | cytosol | 1.1.1.158 | EFMU0317_RS17115 or murB | -
UAMAS: UDP-N-acetylmuramoyl-L-alanine synthetase | L-alanine + ATP + UDP-N-acetylmuramate -> ADP + H+ + phosphate + UDP-N-acetylmuramoyl-L-alanine | cytosol | 6.3.2.8 | EFMU0317_RS15145 | -
UAMAGS: UDP-N-acetylmuramoyl-L-alanyl-D-glutamate synthetase | ATP + D-Glutamate + UDP-N-acetylmuramoyl-L-alanine -> ADP + H+ + phosphate + UDP-N-acetylmuramoyl-L-alanyl-D-glutamate | cytosol | 6.3.2.9 | EFMU0317_RS08605 or murD | -
AMAGLL: UDP-N-acetylmuramoyl-L-alanyl-D-glutamate:L-lysine ligase | ATP + L-lysine + UDP-N-acetylmuramoyl-L-alanyl-D-glutamate <-> ADP + H+ + phosphate + UDP-N-acetylmuramoyl-L-alanyl-alpha-D-glutamyl-L-lysine | cytosol | - | EFMU0317_RS04735 or WP_002302613.1 | -
UAAGDS: UDP-N-acetylmuramoyl-L-alanyl-D-glutamyl-meso-2,6-diaminopimelate synthetase | meso-2,6-Diaminoheptanedioate + ATP + UDP-N-acetylmuramoyl-L-alanyl-D-glutamate -> ADP + H+ + phosphate + UDP-N-acetylmuramoyl-L-alanyl-D-gamma-glutamyl-meso-2,6-diaminopimelate | cytosol | 6.3.2.13 | E6A31_RS09935 | -
UGMDDS: UDP-N-acetylmuramoyl-L-alanyl-D-glutamyl-meso-2,6-diaminopimeloyl-D-alanyl-D-alanine synthetase | D-Alanyl-D-alanine + ATP + UDP-N-acetylmuramoyl-L-alanyl-D-gamma-glutamyl-meso-2,6-diaminopimelate -> ADP + H+ + phosphate + UDP-N-acetylmuramoyl-L-alanyl-D-glutamyl-meso-2,6-diaminopimeloyl-D-alanyl-D-alanine | cytosol | 6.3.2.15 | WP_002305320.1 | -
UAPGRx: UDP-N-acetylmuramate:NADP+ oxidoreductase | H+ + NADH + UDP-N-acetyl-3-O-(1-carboxyvinyl)-D-glucosamine -> NAD+ + UDP-N-acetylmuramate | cytosol | - | murB | -
UDCPDPS: Undecaprenyl diphosphate synthase | Farnesyl diphosphate + 8 Isopentenyl diphosphate -> 8 Diphosphate + Undecaprenyl diphosphate | cytosol | 2.5.1.31 | EFMU0317_RS04870 | -

Genes: EFMU0317_RS05805, WP_002347093.1, E6A31_RS09245, EFMU0317_RS12975, EFMU0317_RS17980, WP_002303714.1, dltC, EFMU0317_RS09460, EFMU0317_RS09465, EFMU0317_RS09455, EFMU0317_RS09450, EFMU0317_RS09445, EFMU0317_RS04735, WP_002302613.1, EFMU0317_RS08600, mraY, EFMU0317_RS07280, purB, 547468.4.2570_5_4.peg, EFMU0317_RS06435, plsY, EFMU0317_RS10485, EFMU0317_RS11435, EFMU0317_RS11280, EFMU0317_RS08270, EFMU0317_RS04430, 547468.4.2345_3.peg, 547468.4.2478_3.peg, rfbC, EFMU0317_RS05830, EFMU0317_RS05855, EFMU0317_RS10300, EFMU0317_RS05860, E6A31_RS09935, EFMU0317_RS08610, murG, EFMU0317_RS08605, murD, EFMU0317_RS15145, EFMU0317_RS17115, murB, EFMU0317_RS16185, E6A31_RS05850, EFMU0317_RS04870, WP_002305320.1